Pyruvate metabolism in Staphylococcus aureus subsp aureus CIG1214
Subsystem of AGORA2 Staphylococcus aureus subsp aureus CIG1214, a genome-scale metabolic model of Staphylococcus aureus subsp aureus CIG1214, version 2.01. It holds 22 reactions and 27 genes.

- Aminoacetaldehyde + H2O + NAD+ <-> Glycine + 2 H+ + NADH in the cytosol. aldehyde dehydrogenase (aminoacetaldehyde, nad[c]) (EC 1.2.1.3), encoded by DH44_RS17995 or DH44_RS12225.
- (R)-Acetoin + NAD+ -> Diacetyl + H+ + NADH in the cytosol. acetoin dehydrogenase (EC 1.1.1.5), encoded by DH44_RS07215.
- CO2 + NADH + Succinyl-CoA -> 2-Oxoglutarate + CoA + NAD+ in the cytosol. 2-Oxogluterate synthase (EC 1.2.4.2, 1.8.1.4, 2.3.1.61), encoded by DH44_RS14435 or DH44_RS14430.
- D-Glyceraldehyde + H+ + NADH <-> Glycerol + NAD+ in the cytosol. alcohol dehydrogenase (glycerol) (EC 1.1.1.1), encoded by DH44_RS09840 or DH44_RS19190 or DH44_RS07330.
- glycerone + Phosphoenolpyruvate -> Dihydroxyacetone phosphate + Pyruvate in the cytosol. Dihydroxyacetone phosphotransferase (EC 2.7.1.121), encoded by DH44_RS10085 or DH44_RS10085 or DH44_RS10080 or DH44_RS10075.
- D-lactate + NAD+ <-> H+ + NADH + Pyruvate in the cytosol. D-Lactate Dehydrogenase (EC 1.1.1.28), encoded by DH44_RS05795 or DH44_RS05610.
- CoA + Pyruvate -> Acetyl-CoA + Formate in the cytosol. pyruvate formate lyase (EC 2.3.1.54), encoded by DH44_RS07660 or DH44_RS07665.
- Acetaldehyde + CoA + NAD+ <-> Acetyl-CoA + H+ + NADH in the cytosol. acetaldehyde dehydrogenase (acetylating) (EC 1.2.1.10), encoded by DH44_RS07330.
- Acetyl-CoA + Carboxybiotin-carboxyl-carrier protein -> Holocarboxylase (biotin covalent bound to Lys residue of apoC) + Malonyl-CoA in the cytosol. Acetyl-CoA:carbon-dioxide ligase (ADP-forming) (EC 6.4.1.2), encoded by DH44_RS16265 and DH44_RS16270.
- Acetyl-CoA + phosphate <-> Acetyl phosphate + CoA in the cytosol. phosphotransacetylase (EC 2.3.1.8), encoded by DH44_RS09745.
- Acetate + ATP <-> Acetyl phosphate + ADP in the cytosol. acetate kinase (EC 2.7.2.1), encoded by DH44_RS16325.
- Acetyl phosphate + H2O -> Acetate + H+ + phosphate in the cytosol. acylphosphatase (2) (EC 3.6.1.7), encoded by DH44_RS14390.
- H2O + Pyruvate + Ubiquinone-8 -> Acetate + CO2 + Ubiquinol-8 in the cytosol. pyruvate oxidase (EC 1.2.2.2), encoded by DH44_RS05690 or DH44_RS05690.
- H+ + Pyruvate -> Acetaldehyde + CO2 in the cytosol. pyruvate decarboxylase (EC 4.1.1.1), encoded by DH44_RS07520.
- H2O + (R)-S-lactoylglutathionate(1-) -> Reduced glutathione + H+ + D-lactate in the cytosol. Hydroxyacylglutathione Hydrolase (EC 3.1.2.6), encoded by DH44_RS15460.
- 2 Ferricytochrome c + D-lactate -> 2 Ferrocytochrome C + 2 H+ + Pyruvate in the cytosol. D-Lactate dehydrogenase irreversible (EC 1.1.2.4, 1.1.2.5), encoded by DH44_RS05795 or DH44_RS05610.
- D-lactate + Ubiquinone-8 -> Pyruvate + Ubiquinol-8 in the cytosol. D-lactate dehydrogenase (EC 1.1.2.4), encoded by DH44_RS05610 or DH44_RS05795.
- H2O + (S)-lactaldehyde + NAD+ -> 2 H+ + L-lactate + NADH in the cytosol. Lactaldehyde Dehydrogenase (EC 1.2.1.22), encoded by DH44_RS07425.
- 2 Ferricytochrome c + L-lactate -> 2 Ferrocytochrome C + 2 H+ + Pyruvate in the cytosol. L-Lactate dehydrogenase, irreversible, encoded by DH44_RS07760 or DH44_RS06000.
- L-lactate + Ubiquinone-8 -> Pyruvate + Ubiquinol-8 in the cytosol. L-Lactate dehydrogenase (ubiquinone) (EC 1.1.2.3), encoded by DH44_RS06000 or DH44_RS07760.
- L-lactate + Menaquinone 8 -> Menaquinol 8 + Pyruvate in the cytosol. L-Lactate dehydrogenase (menaquinone) (EC 1.1.2.3), encoded by DH44_RS07760 or DH44_RS06000.
- L-malate + NADP+ -> CO2 + NADPH + Pyruvate in the cytosol. Malic Enzyme (NADP) (EC 1.1.1.40), encoded by DH44_RS16275.

Genes: DH44_RS17995, DH44_RS12225, DH44_RS07330, DH44_RS16265, DH44_RS16270, DH44_RS16325, DH44_RS07215, DH44_RS14390, DH44_RS14435, DH44_RS14430, DH44_RS09840, DH44_RS19190, DH44_RS10085, DH44_RS10080, DH44_RS10075, DH44_RS05795, DH44_RS05610, DH44_RS15460, DH44_RS07425, DH44_RS07760, DH44_RS06000, DH44_RS16275, DH44_RS07660, DH44_RS07665, DH44_RS05690, DH44_RS09745, DH44_RS07520